Path2Models BMID000000141699: Atrazine degradation
Organism: Nocardia farcinica (strain IFM 10152)
4 reactions and 5 genes.
The model assigns no subsystems; reactions are grouped by the KEGG pathway of their KEGG reaction, so a group may be only a fragment of its pathway. Arrows are two-way because the pipeline did not curate directions.

1. Urea amidohydrolase (MNXR5297_i), EC 3.5.1.5
   2 H(+) + urea + H2O <=> CO(2) + 2 NH4(+)  (intracellular)
   Genes: NFA_RS12640 [nfa25240] or NFA_RS12645 [nfa25250] or NFA_RS12650 [nfa25260]

2. urea-1-carboxylate amidohydrolase (MNXR681_i), EC 3.5.1.54
   3 H(+) + urea-1-carboxylate + H2O <=> 2 CO(2) + 2 NH4(+)  (intracellular)
   Genes: atzF [nfa22180]

3. 4-(ethylamino)-2-hydroxy-6-(isopropylamino)-1,3,5-triazine ethylaminohydrolase (MNXR60338_i), EC 3.5.99.3
   H2O + 4-amino-6-chloro-1,3,5-triazin-2-ol <=> 2 H(+) + ammelide + Cl(-)  (intracellular)
   Genes: NFA_RS26000 [nfa52410]

4. 4-(Ethylamino)-2-hydroxy-6-(isopropylamino)-1,3,5-triazine ethylaminohydrolase (MNXR6544_i), EC 3.5.99.3
   H(+) + 4-ethylamino-6-isopropylamino-1,3,5-triazin-2-ol + H2O <=> N-isopropylammelide + ethylamine  (intracellular)
   Genes: NFA_RS26000 [nfa52410]

Genes: NFA_RS12640, NFA_RS12645, NFA_RS12650, atzF, NFA_RS26000